A KEGG organism pathway
Organism: Microbacterium sp. PAMC21962 (Prokaryotes > Bacteria > Actinomycetota > Microbacterium)
Derived from the reference map by orthology, which does not show that the pathway is active here.
Only part of this genome's gene assignments is listed here.

Reactions:
(2S,4S)-4-Hydroxy-2,3,4,5-tetrahydrodipicolinate => 2,3,4,5-Tetrahydrodipicolinate. 2,3,4,5-Tetrahydrodipicolinate + NAD+ + H2O <=> (2S,4S)-4-Hydroxy-2,3,4,5-tetrahydrodipicolinate + NADH + H+ (R04198, EC 1.17.1.8). Catalysed by 4-hydroxy-tetrahydrodipicolinate reductase: dapB (KY498_00080).
(2S,4S)-4-Hydroxy-2,3,4,5-tetrahydrodipicolinate => 2,3,4,5-Tetrahydrodipicolinate. 2,3,4,5-Tetrahydrodipicolinate + NADP+ + H2O <=> (2S,4S)-4-Hydroxy-2,3,4,5-tetrahydrodipicolinate + NADPH + H+ (R04199, EC 1.17.1.8). Catalysed by 4-hydroxy-tetrahydrodipicolinate reductase: dapB.

Name of this pathway: Monobactam biosynthesis - Microbacterium sp. PAMC21962
KEGG pathway micp00261
Class: Metabolism > Biosynthesis of other secondary metabolites
